One subsystem of 784.27 (emmamglass/PATHGENN), a genome-scale metabolic model of Orientia tsutsugamushi: 24 reactions.
The model file names no subsystems; reactions are grouped by the subsystem or pathway that their identifiers have in BiGG, VMH, KEGG or MetaCyc, so a group may be only a fragment of its pathway.

1. aspartate-glutamate peroxisomal shuttle
   L-Glutamate [extracellular] + L-Aspartate [extracellular] => L-Glutamate [cytosol] + L-Aspartate [cytosol]

2. calcium (Ca+2) transport via diffusion (extracellular to periplasm)
   Ca2+ [extracellular] => Ca2+ [cytosol]

3. L-cysteine transport via diffusion (extracellular to periplasm)
   L-Cysteine [extracellular] => L-Cysteine [cytosol]

4. L-proline transport via diffusion (extracellular to periplasm)
   L-Proline [extracellular] => L-Proline [cytosol]

5. cobalt (Co+2) transport via diffusion (extracellular to periplasm)
   Co2+ [extracellular] => Co2+ [cytosol]

6. chloride (Cl-1) transport via diffusion (extracellular to periplasm)
   Cl- [extracellular] => Cl- [cytosol]

7. L-lysine transport via diffusion (extracellular to periplasm)
   L-Lysine [extracellular] => L-Lysine [cytosol]

8. tryptophan uptake
   L-Tryptophan [extracellular] => L-Tryptophan [cytosol]

9. sodium independent glutamine/arginine exchange
   L-Arginine [extracellular] + L-Glutamine [extracellular] => L-Arginine [cytosol] + L-Glutamine [cytosol]

10. glycine transport in via sodium symport (periplasm)
   Glycine [extracellular] + Na+ [extracellular] => Na+ [cytosol] + Glycine [cytosol]

11. L-phenylalanine transport via diffusion (extracellular to periplasm)
   L-Phenylalanine [extracellular] => L-Phenylalanine [cytosol]

12. L-leucine transport via diffusion (extracellular to periplasm)
   L-Leucine [extracellular] => L-Leucine [cytosol]

13. L-methionine transport via diffusion (extracellular to periplasm)
   L-Methionine [extracellular] => L-Methionine [cytosol]

14. L-serine transport via diffusion (extracellular to periplasm)
   L-Serine [extracellular] => L-Serine [cytosol]

15. L-threonine transport via diffusion (extracellular to periplasm)
   L-Threonine [extracellular] => L-Threonine [cytosol]

16. magnesium transport in/out via permease (no H+), EC 1.A.35.-.-
   Mg [extracellular] => Mg [cytosol]

17. L-histidine transport via diffusion (extracellular to periplasm)
   L-Histidine [extracellular] => L-Histidine [cytosol]

18. L-isoleucine transport via diffusion (extracellular to periplasm)
   L-Isoleucine [extracellular] => L-Isoleucine [cytosol]

19. manganese transport in via permease (no H+)
   Mn2+ [extracellular] => Mn2+ [cytosol]

20. glucose transport via diffusion (extracellular to periplasm)
   D-Glucose [extracellular] => D-Glucose [cytosol]

21. L-tyrosine transport via diffusion (extracellular to periplasm)
   L-Tyrosine [extracellular] => L-Tyrosine [cytosol]

22. Potassium uptake, EC 1.A.1.-.-
   K+ [extracellular] => K+ [cytosol]

23. Trans-Rxnbwi-115362.Ce.Maizeexp.Asn_Asn
   L-Asparagine [extracellular] => L-Asparagine [cytosol]

24. Trans-Rxnbwi-115362.Ce.Maizeexp.Val_Val
   L-Valine [extracellular] => L-Valine [cytosol]

Subsystem: Transport